Glycolysis / Gluconeogenesis in Lactiplantibacillus plantarum subsp. plantarum ATCC 14917 = JCM 1149 = CGMCC 1.2437
Subsystem of Lactobacillus plantarum subsp. plantarum ATCC 14917 (Tjmoutinho/Lactobacillus), a genome-scale metabolic model of Lactiplantibacillus plantarum subsp. plantarum ATCC 14917 = JCM 1149 = CGMCC 1.2437. It holds 22 reactions and 42 genes.
The model file names no subsystems; reactions are grouped by the subsystem or pathway that their identifiers have in BiGG, VMH, KEGG or MetaCyc, so a group may be only a fragment of its pathway.

- ATP + Oxaloacetate => ADP + CO2 + Phosphoenolpyruvate in the cytosol. ATP:oxaloacetate carboxy-lyase (transphosphorylating;phosphoenolpyruvate-forming) (EC 4.1.1.49), encoded by 525338_._3_._peg_._472.
- Oxaloacetate + ITP <=> CO2 + Phosphoenolpyruvate + IDP in the cytosol. ITP:oxaloacetate carboxy-lyase (adding ITP; phosphoenolpyruvate-forming) (EC 4.1.1.32), encoded by 525338_._3_._peg_._2430.
- ATP + Pyruvate <=> ADP + Phosphoenolpyruvate + H+ in the cytosol. ATP:pyruvate 2-O-phosphotransferase (EC 2.7.1.40), encoded by 525338_._3_._peg_._2193.
- 2-Phospho-D-glycerate <=> H2O + Phosphoenolpyruvate in the cytosol. 2-phospho-D-glycerate hydro-lyase (phosphoenolpyruvate-forming) (EC 4.2.1.11), encoded by 525338_._3_._peg_._1369 or 525338_._3_._peg_._2173 or 525338_._3_._peg_._2566.
- H2O + Salicin-6P => beta-D-Glucose 6-phosphate + Saligenin in the cytosol. Salicin 6-phosphate glucohydrolase (EC 3.2.1.86), encoded by (525338_._3_._peg_._1885 or 525338_._3_._peg_._2713 or 525338_._3_._peg_._2817 or 525338_._3_._peg_._323 or 525338_._3_._peg_._552 or 525338_._3_._peg_._565 or 525338_._3_._peg_._566 or 525338_._3_._peg_._755 or 525338_._3_._peg_._756) or (525338_._3_._peg_._1885 or 525338_._3_._peg_._2713 or 525338_._3_._peg_._2817 or 525338_._3_._peg_._323 or 525338_._3_._peg_._552 or 525338_._3_._peg_._565 or 525338_._3_._peg_._566 or 525338_._3_._peg_._755 or 525338_._3_._peg_._756).
- beta-D-Glucose 6-phosphate <=> D-fructose-6-phosphate in the cytosol. beta-D-Glucose 6-phosphate ketol-isomerase (EC 5.3.1.9), encoded by 525338_._3_._peg_._1013.
- ATP + beta-D-Glucose <=> ADP + H+ + beta-D-Glucose 6-phosphate in the cytosol. ATP:beta-D-glucose 6-phosphotransferase (EC 2.7.1.1, 2.7.1.2), encoded by 525338_._3_._peg_._2467.
- D-glucose-6-phosphate <=> beta-D-Glucose 6-phosphate in the cytosol. alpha-D-Glucose 6-phosphate ketol-isomerase (EC 5.1.3.15, 5.3.1.9), encoded by 525338_._3_._peg_._1013.
- NAD + Phosphate + Glyceraldehyde3-phosphate <=> NADH + H+ + 1,3-Bisphospho-D-glycerate in the cytosol. D-Glyceraldehyde-3-phosphate:NAD+ oxidoreductase(phosphorylating) (EC 1.2.1.12, 1.2.1.59), encoded by 525338_._3_._peg_._1366.
- ATP + 3-Phosphoglycerate <=> ADP + 1,3-Bisphospho-D-glycerate in the cytosol. ATP:3-phospho-D-glycerate 1-phosphotransferase (EC 2.7.2.3), encoded by 525338_._3_._peg_._1367.
- Oxaloacetate + GTP => CO2 + GDP + Phosphoenolpyruvate in the cytosol. GTP:oxaloacetate carboxy-lyase (adding GTP;phosphoenolpyruvate-forming) (EC 4.1.1.32), encoded by 525338_._3_._peg_._2430.
- NAD + L-Lactate <=> NADH + Pyruvate + H+ in the cytosol. (S)-Lactate:NAD+ oxidoreductase (EC 1.1.1.27), encoded by (525338_._3_._peg_._1627 or 525338_._3_._peg_._1767 or 525338_._3_._peg_._267 or 525338_._3_._peg_._397 or 525338_._3_._peg_._889) or (525338_._3_._peg_._1627 or 525338_._3_._peg_._1767 or 525338_._3_._peg_._267 or 525338_._3_._peg_._397 or 525338_._3_._peg_._889).
- Pyruvate + TPP + H+ => CO2 + 2-Hydroxyethyl-ThPP in the cytosol. pyruvate:thiamin diphosphate acetaldehydetransferase (decarboxylating) (EC 1.2.4.1, 2.2.1.6, 4.1.1.1), encoded by 525338_._3_._peg_._1549 or (525338_._3_._peg_._1977 and 525338_._3_._peg_._1978).
- Lipoamide + 2-Hydroxyethyl-ThPP <=> TPP + S-Acetyldihydrolipoamide in the cytosol. 2-(alpha-Hydroxyethyl)thiamine diphosphate:lipoamide (EC 1.2.4.1), encoded by 525338_._3_._peg_._1977 and 525338_._3_._peg_._1978.
- Acetyl-CoA + Dihydrolipoamide <=> CoA + S-Acetyldihydrolipoamide in the cytosol. acetyl-CoA:enzyme N6-(dihydrolipoyl)lysine S-acetyltransferase (EC 2.3.1.12), encoded by 525338_._3_._peg_._1979.
- Glyceraldehyde3-phosphate <=> Glycerone-phosphate in the cytosol. D-glyceraldehyde-3-phosphate aldose-ketose-isomerase (EC 5.3.1.1), encoded by 525338_._3_._peg_._1368.
- H2O + Arbutin-6P => Quinol + beta-D-Glucose 6-phosphate in the cytosol. Arbutin 6-phosphate glucohydrolase (EC 3.2.1.86), encoded by (525338_._3_._peg_._1885 or 525338_._3_._peg_._2713 or 525338_._3_._peg_._2817 or 525338_._3_._peg_._323 or 525338_._3_._peg_._552 or 525338_._3_._peg_._565 or 525338_._3_._peg_._566 or 525338_._3_._peg_._755 or 525338_._3_._peg_._756) or (525338_._3_._peg_._1885 or 525338_._3_._peg_._2713 or 525338_._3_._peg_._2817 or 525338_._3_._peg_._323 or 525338_._3_._peg_._552 or 525338_._3_._peg_._565 or 525338_._3_._peg_._566 or 525338_._3_._peg_._755 or 525338_._3_._peg_._756).
- 2-Phospho-D-glycerate <=> 3-Phosphoglycerate in the cytosol. 2-Phospho-D-glycerate 2,3-phosphomutase (EC 5.4.2.1, 5.4.2.11, 5.4.2.12), encoded by 525338_._3_._peg_._1178 or 525338_._3_._peg_._2684.
- NAD + Ethanol <=> NADH + H+ + Acetaldehyde in the cytosol. Ethanol:NAD+ oxidoreductase (EC 1.1.1.1, 1.1.1.71), encoded by (525338_._3_._peg_._2387 or 525338_._3_._peg_._245 or 525338_._3_._peg_._2780 or 525338_._3_._peg_._2932 or 525338_._3_._peg_._676) or (525338_._3_._peg_._2387 or 525338_._3_._peg_._245 or 525338_._3_._peg_._2780 or 525338_._3_._peg_._2932 or 525338_._3_._peg_._676).
- H2O + NAD + Acetaldehyde => NADH + Acetate + 2 H+ in the cytosol. Acetaldehyde:NAD+ oxidoreductase (EC 1.2.1.3, 1.2.1.5), encoded by 525338_._3_._peg_._13.
- Glucose-1-phosphate <=> D-glucose-6-phosphate in the cytosol. alpha-D-Glucose 1-phosphate 1,6-phosphomutase (EC 5.4.2.2, 5.4.2.5), encoded by 525338_._3_._peg_._1345 or (525338_._3_._peg_._27 or 525338_._3_._peg_._722).
- D-Glucose <=> beta-D-Glucose in the cytosol. D-glucose 1-epimerase (EC 5.1.3.3), encoded by 525338_._3_._peg_._1401 or 525338_._3_._peg_._528.